One subsystem of AGORA2 Streptococcus agalactiae MRI Z1 035, a genome-scale metabolic model of Streptococcus agalactiae MRI Z1 035, version 2.01: 8 reactions and 13 genes.

1. Alanine Racemase, EC 5.1.1.1
   L-alanine <=> D-alanine  (cytosol)
   Genes: SAG0144_RS121220 or WP_000625941.1 or WP_000369171.1

2. D-alanine--D-alanine ligase (EC 6.3.2.4)
   2 D-alanine + ATP => ADP + D-Alanyl-D-alanine + H+ + phosphate  (cytosol)

3. N-Acetyl-L-Aspartate Amidohydrolase, EC 3.5.1.15
   N-acetyl-L-aspartate(2-) + H2O => Acetate + L-aspartate  (cytosol)
   Genes: SAG0144_RS121170

4. Argininosuccinate Synthase, EC 6.3.4.5
   L-aspartate + ATP + L-citrulline => AMP + N(omega)-(L-Arginino)succinate + H+ + Diphosphate  (cytosol)
   Genes: SAG0144_RS119870 or WP_000514045.1

5. Argininosuccinate Lyase, EC 4.3.2.1
   N(omega)-(L-Arginino)succinate <=> L-arginine + Fumarate  (cytosol)
   Genes: SAG0144_RS119865 or WP_000164575.1

6. asparagine synthetase, EC 6.3.1.1
   L-aspartate + ATP + Ammonium => AMP + L-asparagine + H+ + Diphosphate  (cytosol)
   Genes: SAG0144_RS117230

7. L-Asparagine Amidohydrolase / Cyanoamino Acid Metabolism / Nitrogen Metabolism Ec:3.5.1.1 Ec:3.5.1.38
   L-asparagine + H2O => L-aspartate + Ammonium  (cytosol)
   Genes: WP_000723060.1 or SAG0144_RS121195

8. Aspartate Transaminase, EC 2.6.1.1
   2-Oxoglutarate + L-aspartate <=> L-glutamate + Oxaloacetate  (cytosol)
   Genes: SAG0144_RS116865 or QOR44_RS02875 [WP_000221826.1]

Genes: SAG0144_RS121220, WP_000625941.1, WP_000369171.1, SAG0144_RS119865, WP_000164575.1, SAG0144_RS119870, WP_000514045.1, SAG0144_RS117230, SAG0144_RS116865, QOR44_RS02875, SAG0144_RS121170, WP_000723060.1, SAG0144_RS121195

Subsystem: Alanine and aspartate metabolism